iND750 (opencobra/m_model_collection): Cholesterol metabolism
Organism: Saccharomyces cerevisiae S288C
4 reactions and 3 genes.
The model file names no subsystems; reactions are grouped by the subsystem or pathway that their identifiers have in BiGG, VMH, KEGG or MetaCyc, so a group may be only a fragment of its pathway.

reaction | equation | compartment | EC | gene rule | PMID
Hydroxymethylglutaryl CoA synthase | H+ + Hydroxymethylglutaryl-CoA + CoA <-> Acetyl-CoA + H2O + Acetoacetyl-CoA | cytosol | 2.3.3.10 | ERG13 | -
Hydroxymethylglutaryl CoA synthase, mitochondrial | CoA + Hydroxymethylglutaryl-CoA + H+ <-> Acetoacetyl-CoA + H2O + Acetyl-CoA | mitochondria | 2.3.3.10 | ERG13 | -
cytochrome P450 lanosterol 14-alpha-demethylase (NADP) | 2 H+ + 3 NADPH + 3 O2 + Lanosterol -> 4 H2O + 4,4-dimethylcholesta-8,14,24-trienol + Formate + 3 NADP+ | cytosol | - | ERG11 | -
Squalene epoxidase, endoplasmic reticular (NADP) | H+ + NADPH + Squalene + O2 -> (S)-Squalene-2,3-epoxide + H2O + NADP+ | endoplasmicReticulum | 1.14.13.132, 1.14.14.17, 1.14.99.7 | ERG1 | -

Genes: ERG13, ERG11, ERG1